Biosynthesis of type II polyketide products in Acinetobacter baumannii (strain SDF)
Subsystem of Path2Models BMID000000140661, a genome-scale metabolic model of Acinetobacter baumannii (strain SDF). It holds 1 reaction and 1 gene.
The model assigns no subsystems; reactions are grouped by the KEGG pathway of their KEGG reaction, so a group may be only a fragment of its pathway. Arrows are two-way because the pipeline did not curate directions.

1. FMNH2:NAD+ oxidoreductase (MNXR55427_i), EC 1.5.1.-, 1.5.1.29, 1.5.1.39, 1.5.1.41, 1.5.1.42
   2 H(+) + NADH(2-) + flavin mononucleotide <=> FMNH2 + NAD(+)  (intracellular)
   Genes: ABSDF3432